TBhypo3815_SEED_model (celawson87/reverseEcology): Nicotinate and nicotinamide metabolism
Organism: an organism or community that the file does not name
7 reactions and 8 genes.
The model file names no subsystems; reactions are grouped by the subsystem or pathway that their identifiers have in BiGG, VMH, KEGG or MetaCyc, so a group may be only a fragment of its pathway.

reaction | equation | compartment | EC | gene rule | PMID
quinolinate synthase | Iminoaspartate + Glycerone-phosphate => Quinolinate + H+ + 2 H2O + Phosphate | cytosol_0 | 2.5.1.72 | TBhypo3815_CDS_1696 | -
ATP:nicotinamide-nucleotide adenylyltransferase | ATP + Nicotinate ribonucleotide <=> PPi + Deamido-NAD | cytosol_0 | 2.7.7.1 | TBhypo3815_CDS_1925 | -
Deamino-NAD+:ammonia ligase (AMP-forming) | ATP + NH3 + Deamido-NAD => AMP + NAD + PPi | cytosol_0 | 6.3.1.5 | TBhypo3815_CDS_1180 | -
Deamido-NAD+:L-glutamine amido-ligase (AMP-forming) | ATP + H2O + Deamido-NAD + L-Glutamine => AMP + NAD + PPi + L-Glutamate | cytosol_0 | 6.3.5.1 | TBhypo3815_CDS_1180 | -
Nicotinate D-ribonucleotide:pyrophosphate phosphoribosyltransferase | Nicotinate ribonucleotide + PPi <=> H+ + Niacin + PRPP | cytosol_0 | 2.4.2.11 | TBhypo3815_CDS_2116 | -
NADPH:NAD+ oxidoreductase (B-specific) | NAD + NADPH <=> NADP + NADH | cytosol_0 | 1.6.1.2 | (TBhypo3815_CDS_1805 or TBhypo3815_CDS_1806) or TBhypo3815_CDS_1807 | -
ATP:NAD+ 2'-phosphotransferase | ATP + NAD <=> NADP + ADP | cytosol_0 | 2.7.1.23 | TBhypo3815_CDS_1248 | -